Fructose and mannose metabolism in Gemella morbillorum
Subsystem of 29391.22 (emmamglass/ProbioticsAndWomensHealth), a genome-scale metabolic model of Gemella morbillorum. It holds 11 reactions and 18 genes.
The model file names no subsystems; reactions are grouped by the subsystem or pathway that their identifiers have in BiGG, VMH, KEGG or MetaCyc, so a group may be only a fragment of its pathway.
Identifiers like gmo:NCTC11323_01511 are KEGG genes, often of other species, which seem to stand in for this genome's matching genes.

- Sorbitol + Protein N-pros-phosphohistidine <-> D-mannitol-1-phosphate + Protein histidine in the cytosol. Protein-N(pai)-phosphohistidine:sugar N(pai)-phosphotransferase (EC 2.7.1.69), encoded by gmo:NCTC11323_01511 or gmo:NCTC11323_01512 or gmo:NCTC11323_01510.
- NAD + D-mannitol-1-phosphate <-> NADH + H+ + D-fructose-6-phosphate in the cytosol. D-sorbitol-6-phosphate:NAD 2-oxidoreductase (EC 1.1.1.140), encoded by gmo:NCTC11323_01509.
- NAD + D-mannitol-1-phosphate <-> NADH + H+ + 6-O-phosphonato-beta-D-fructofuranose in the cytosol. D-Mannitol-1-Phosphate:Nad+ 5-Oxidoreductase (EC 1.1.1.140), encoded by gmo:NCTC11323_01406.
- D-mannose-6-phosphate <-> 6-O-phosphonato-beta-D-fructofuranose in the cytosol. D-mannose-6-phosphate aldose-ketose-isomerase (EC 5.3.1.8), encoded by gmo:NCTC11323_01671.
- ATP + D-Fructose <-> ADP + H+ + 6-O-phosphonato-beta-D-fructofuranose in the cytosol. ATP:D-fructose 6-phosphotransferase (EC 2.7.1.1, 2.7.1.4), encoded by gmo:NCTC11323_00336.
- D-Fructose + Protein N-pros-phosphohistidine <-> D-fructose-1-phosphate + Protein histidine in the cytosol. Protein-N(pai)-phosphohistidine:sugar N(pai)-phosphotransferase (EC 2.7.1.69), encoded by gmo:NCTC11323_00029.
- D-fructose-1-phosphate <-> D-Glyceraldehyde + Glycerone-phosphate in the cytosol. D-Fructose 1-phosphate D-glyceraldehyde-3-phosphate-lyase (EC 4.1.2.13), encoded by gmo:NCTC11323_00946.
- ATP + D-fructose-1-phosphate <-> ADP + H+ + D-fructose-1,6-bisphosphate in the cytosol. Fructose-1-Phosphate Kinase (EC 2.7.1.56), encoded by gmo:NCTC11323_00028.
- D-Mannitol + Protein N-pros-phosphohistidine <-> 1-O-phosphonato-D-mannitol + Protein histidine in the cytosol. Protein-N(pai)-phosphohistidine:sugar N(pai)-phosphotransferase (EC 2.7.1.69), encoded by dat:HRM2_08670 or gmo:NCTC11323_01409 or gmo:NCTC11323_01407.
- beta-D-Mannose + Protein N-pros-phosphohistidine <-> D-mannose-6-phosphate + Protein histidine in the cytosol. Protein-N(pai)-phosphohistidine:sugar N(pai)-phosphotransferase (EC 2.7.1.69), encoded by lzh:D1B17_12095 or gmo:NCTC11323_01432 or gmo:NCTC11323_01430 or gmo:NCTC11323_01431.
- D-Mannose1-phosphate + GTP -> GDP-mannose + PPi in the cytosol. Mannose-1-Phosphate Guanylyltransferase (EC 2.7.7.13), encoded by ful:C4N20_04100.